One subsystem of Path2Models BMID000000140889, a genome-scale metabolic model of Bacillus tusciae (strain DSM 2912 / NBRC 15312 / T2): 24 reactions and 45 genes.
The model assigns no subsystems; reactions are grouped by the KEGG pathway of their KEGG reaction, so a group may be only a fragment of its pathway. Arrows are two-way because the pipeline did not curate directions.

reaction | equation | compartment | EC | gene rule | PMID
D-fructose-1,6-bisphosphate D-glyceraldehyde-3-phosphate-lyase (glycerone-phosphate-forming) | D-fructofuranose 1,6-bisphosphate(4-) ⇌ D-glyceraldehyde 3-phosphate + glycerone phosphate | intracellular | 4.1.2.13 | Btus_3269 | -
ATP:D-fructose-6-phosphate 1-phosphotransferase | H(+) + D-fructofuranose 1,6-bisphosphate(4-) + ADP ⇌ ATP + beta-D-fructofuranose 6-phosphate(2-) | intracellular | 2.7.1.11 | Btus_2431 or Btus_3263 | -
D-Fructose-1,6-bisphosphate 1-phosphohydrolase | H2O + D-fructofuranose 1,6-bisphosphate(4-) ⇌ beta-D-fructofuranose 6-phosphate(2-) + phosphate | intracellular | 3.1.3.11 | Btus_3263 or Btus_2431 | -
Acetate:CoA ligase (AMP-forming) | diphosphate(3-) + AMP + acetyl-CoA(4-) ⇌ CoA + acetate + ATP | intracellular | 6.2.1.1 | Btus_0598 or Btus_0786 or Btus_1763 | -
3-Phosphoserine:2-oxoglutarate aminotransferase | 2-oxoglutarate + O-phospho-L-serine ⇌ 3-phospho-hydroxypyruvate + L-glutamate | intracellular | 2.6.1.52 | Btus_1006 | -
3-Phospho-D-glycerate:NAD+ 2-oxidoreductase | H(+) + NADH(2-) + 3-phospho-hydroxypyruvate ⇌ 3-phospho-D-glycerate + NAD(+) | intracellular | 1.1.1.95 | Btus_0927 or Btus_1805 | -
2-Phospho-D-glycerate 2,3-phosphomutase | 3-phospho-D-glycerate ⇌ 2-phospho-D-glycerate | intracellular | 5.4.2.1, 5.4.2.4 | Btus_0713 or Btus_2140 | -
2-phospho-D-glycerate hydro-lyase (phosphoenolpyruvate-forming) | H2O + phosphoenolpyruvate ⇌ 2-phospho-D-glycerate | intracellular | 4.2.1.11 | Btus_2139 | -
(S)-malate:NAD+ oxidoreductase | H(+) + NADH(2-) + oxaloacetate ⇌ NAD(+) + (S)-malate | intracellular | 1.1.1.299, 1.1.1.37, 1.1.1.38 | Btus_2428 | -
Formate:NAD+ oxidoreductase | formate + NAD(+) ⇌ NADH(2-) + CO(2) | intracellular | 1.2.1.2 | Btus_1100 | -
carbon-monoxide,water:ferredoxin oxidoreductase | CO(2) + reduced ferredoxin ⇌ oxidized ferredoxin + H2O + carbon monoxide(1+) | intracellular | 1.2.7.4 | Btus_2010 or Btus_2332 or Btus_2333 or Btus_2630 or Btus_2632 | -
carbon monoxide dehydrogenase/acetyl-CoA synthase (CODH/ACS) | H(+) + acetyl-CoA(4-) + 5,6,7,8-tetrahydromethanopterin(3-) ⇌ CoA + 5-methyl-5,6,7,8-tetrahydromethanopterin + carbon monoxide(1+) | intracellular | 1.2.7.4, 1.2.99.2, 2.1.1.245, 2.3.1.-, 2.3.1.169 | Btus_2010 or Btus_2332 or Btus_2333 or Btus_2630 or Btus_2632 | -
pyruvate:ferredoxin 2-oxidoreductase (CoA-acetylating) | H(+) + CO(2) + reduced ferredoxin + acetyl-CoA(4-) ⇌ CoA + oxidized ferredoxin + pyruvate | intracellular | 1.2.7.-, 1.2.7.1 | Btus_0310 or Btus_0311 or Btus_0312 or Btus_0313 or Btus_0615 or Btus_0616 or Btus_0617 or Btus_1583 or Btus_1584 or Btus_2387 or Btus_2388 or Btus_2389 | -
ATP:pyruvate,water phosphotransferase | H2O + pyruvate + ATP ⇌ 2 H(+) + AMP + phosphoenolpyruvate + phosphate | intracellular | 2.7.9.2 | Btus_2430 | -
(2R)-O-phospho-3-sulfolactate sulfo-lyase | (2R)-2-O-phosphonato-3-sulfonatolactate(4-) ⇌ phosphoenolpyruvate + HSO(3)(-) | intracellular | 4.4.1.19 | Btus_1783 | -
phosphate:oxaloacetate carboxy-lyase (adding phosphate;phosphoenolpyruvate-forming) | H(+) + oxaloacetate + phosphate ⇌ CO(2) + H2O + phosphoenolpyruvate | intracellular | 4.1.1.31 | Btus_2447 | -
formate:NADP+ oxidoreductase | formate + NADP(+) ⇌ CO(2) + NADPH | intracellular | 1.2.1.2, 1.2.1.43 | Btus_1100 | -
D-Glycerate:NAD+ 2-oxidoreductase | H(+) + NADH(2-) + 3-hydroxypyruvate ⇌ D-glycerate + NAD(+) | intracellular | 1.1.1.26, 1.1.1.29, 1.1.1.79, 1.1.1.81 | Btus_0385 | -
Methane,NADH:oxygen oxidoreductase (hydroxylating) | H(+) + NADH(2-) + dioxygen + methane ⇌ methanol + H2O + NAD(+) | intracellular | 1.14.13.25 | Btus_1550 or Btus_1552 | -
Coenzyme B:coenzyme M:methanophenazine oxidoreductase | methanophenazine + coenzyme M + Coenzyme B ⇌ CoM-S-S-CoB(4-) + dihydromethanophenazine | intracellular | 1.8.98.1 | Btus_2496 or Btus_2497 or Btus_2498 | -
(R)-2-phospho-3-sulfolactate phosphohydrolase | (2R)-2-O-phosphonato-3-sulfonatolactate(4-) + H2O ⇌ (R)-3-sulfolactate + phosphate | intracellular | 3.1.3.71 | Btus_1176 | -
L-Serine:glyoxylate aminotransferase | L-serine + glyoxylate ⇌ glycine + 3-hydroxypyruvate | intracellular | 2.6.1.45 | Btus_1044 or Btus_3244 | -
5,10-Methylenetetrahydrofolate:glycine hydroxymethyltransferase | (6R)-5,10-methylenetetrahydrofolate + H2O + glycine ⇌ L-serine + (6S)-5,6,7,8-tetrahydrofolate | intracellular | 2.1.2.1 | Btus_3244 or Btus_0709 or Btus_2221 | -
5,10-methylenetetrahydromethanopterin:glycine hydroxymethyltransferase | H2O + glycine + 5,10-methylenetetrahydromethanopterin(3-) ⇌ L-serine + 5,6,7,8-tetrahydromethanopterin(3-) | intracellular | 2.1.2.-, 2.1.2.1 | Btus_3244 | -

Genes: Btus_3269, Btus_2139, Btus_0713, Btus_2140, Btus_2431, Btus_3263, Btus_0598, Btus_0786, Btus_1763, Btus_2428, Btus_1044, Btus_3244, Btus_0927, Btus_1805, Btus_1006, Btus_0709, Btus_2221, Btus_1100, Btus_0385, Btus_2010, Btus_2332, Btus_2333, Btus_2630, Btus_2632, Btus_1550, Btus_1552, Btus_2496, Btus_2497, Btus_2498, Btus_1783, Btus_1176, Btus_0310, Btus_0311, Btus_0312, Btus_0313, Btus_0615, Btus_0616, Btus_0617, Btus_1583, Btus_1584, Btus_2387, Btus_2388, Btus_2389, Btus_2447, Btus_2430

Subsystem: Methane metabolism